One subsystem of model_Lplantarum_diamond_auto (BioSystemsUM/merlinv4_paper), a genome-scale metabolic model of Lactiplantibacillus plantarum WCFS1: 6 reactions and 6 genes.

1. 2,3,4,5-Tetrahydrodipicolinate + Acetyl-CoA + H2O <=> N-Acetyl-L-2-amino-6-oxopimelate + CoA, EC 2.3.1.89
   H2O + 2,3,4,5-Tetrahydrodipicolinate + Acetyl-CoA <-> N-Acetyl-L-2-amino-6-oxopimelate + CoA  (inside)
   Genes: lp_2264

2. 2,3,4,5-Tetrahydrodipicolinate + NADP+ + H2O <=> (2S,4S)-4-Hydroxy-2,3,4,5-tetrahydrodipicolinate + NADPH + H+, EC 1.17.1.8
   H2O + 2,3,4,5-Tetrahydrodipicolinate + NADP+ <-> H+ + NADPH + (2S,4S)-4-Hydroxy-2,3,4,5-tetrahydrodipicolinate  (inside)
   Genes: lp_1874

3. 2,3,4,5-Tetrahydrodipicolinate + NAD+ + H2O <=> (2S,4S)-4-Hydroxy-2,3,4,5-tetrahydrodipicolinate + NADH + H+, EC 1.17.1.8
   H2O + 2,3,4,5-Tetrahydrodipicolinate + NAD+ <-> H+ + NADH + (2S,4S)-4-Hydroxy-2,3,4,5-tetrahydrodipicolinate  (inside)
   Genes: lp_1874

4. L-Aspartate 4-semialdehyde + Pyruvate <=> (2S,4S)-4-Hydroxy-2,3,4,5-tetrahydrodipicolinate + H2O, EC 4.3.3.7
   L-Aspartate 4-semialdehyde + Pyruvate <-> H2O + (2S,4S)-4-Hydroxy-2,3,4,5-tetrahydrodipicolinate  (inside)
   Genes: lp_2685 or lp_2123

5. ATP + L-Aspartate <=> ADP + 4-Phospho-L-aspartate, EC 2.7.2.4
   L-Aspartate + ATP <-> ADP + 4-Phospho-L-aspartate  (inside)
   Genes: lp_0979

6. ATP + Sulfate <=> Diphosphate + Adenylyl sulfate, EC 2.7.7.4
   ATP + Sulfate <-> Diphosphate + Adenylyl sulfate  (inside)
   Genes: lp_1378

Subsystem: Monobactam biosynthesis